Reactions with no subsystem in Saccharomyces cerevisiae S288C (part 103 of 121)
Subsystem of modelSCE_Hemoglobin (edkerk/pcSecYeastSpecies), a genome-scale metabolic model of Saccharomyces cerevisiae S288C. It holds 21256 reactions and 874 genes.

19073. r_YPL076W_peptide_translation
   1126 H2O + 563 ATP + 563 GTP + 12 Ala-tRNA(Ala) + 11 Arg-tRNA(Arg) + 11 Asn-tRNA(Asn) + 14 Asp-tRNA(Asp) + 2 Cys-tRNA(Cys) + 6 Gln-tRNA(Gln) + 4 Glu-tRNA(Glu) + 2 Gly-tRNA(Gly) + His-tRNA(His) + 33 Ile-tRNA(Ile) + 37 Leu-tRNA(Leu) + 16 Lys-tRNA(Lys) + 5 Met-tRNA(Met) + 19 Phe-tRNA(Phe) + 13 Pro-tRNA(Pro) + 32 Ser-tRNA(Ser) + 24 Thr-tRNA(Thr) + 9 Trp-tRNA(Trp) + 15 Tyr-tRNA(Tyr) + 15 Val-tRNA(Val) -> 1126 H+ + 1126 phosphate + 563 ADP + 563 GDP + 12 tRNA(Ala) + 11 tRNA(Arg) + 11 tRNA(Asn) + 14 tRNA(Asp) + 2 tRNA(Cys) + 6 tRNA(Gln) + 4 tRNA(Glu) + 2 tRNA(Gly) + tRNA(His) + 33 tRNA(Ile) + 37 tRNA(Leu) + 16 tRNA(Lys) + 5 tRNA(Met) + 19 tRNA(Phe) + 13 tRNA(Pro) + 32 tRNA(Ser) + 24 tRNA(Thr) + 9 tRNA(Trp) + 15 tRNA(Tyr) + 15 tRNA(Val) + YPL076W_peptide  (cytoplasm)

19074. r_YPL078C_peptide_translation
   982 H2O + 491 ATP + 491 GTP + 23 Ala-tRNA(Ala) + 11 Arg-tRNA(Arg) + 10 Asn-tRNA(Asn) + 9 Asp-tRNA(Asp) + Cys-tRNA(Cys) + 13 Gln-tRNA(Gln) + 18 Glu-tRNA(Glu) + 10 Gly-tRNA(Gly) + 2 His-tRNA(His) + 13 Ile-tRNA(Ile) + 27 Leu-tRNA(Leu) + 21 Lys-tRNA(Lys) + 7 Met-tRNA(Met) + 7 Phe-tRNA(Phe) + 6 Pro-tRNA(Pro) + 26 Ser-tRNA(Ser) + 11 Thr-tRNA(Thr) + Trp-tRNA(Trp) + 6 Tyr-tRNA(Tyr) + 23 Val-tRNA(Val) -> 982 H+ + 982 phosphate + 491 ADP + 491 GDP + 23 tRNA(Ala) + 11 tRNA(Arg) + 10 tRNA(Asn) + 9 tRNA(Asp) + tRNA(Cys) + 13 tRNA(Gln) + 18 tRNA(Glu) + 10 tRNA(Gly) + 2 tRNA(His) + 13 tRNA(Ile) + 27 tRNA(Leu) + 21 tRNA(Lys) + 7 tRNA(Met) + 7 tRNA(Phe) + 6 tRNA(Pro) + 26 tRNA(Ser) + 11 tRNA(Thr) + tRNA(Trp) + 6 tRNA(Tyr) + 23 tRNA(Val) + YPL078C_peptide  (cytoplasm)

19075. r_YPL087W_peptide_translation
   1274 H2O + 637 ATP + 637 GTP + 10 Ala-tRNA(Ala) + 10 Arg-tRNA(Arg) + 10 Asn-tRNA(Asn) + 8 Asp-tRNA(Asp) + 4 Cys-tRNA(Cys) + 9 Gln-tRNA(Gln) + 15 Glu-tRNA(Glu) + 19 Gly-tRNA(Gly) + 7 His-tRNA(His) + 33 Ile-tRNA(Ile) + 39 Leu-tRNA(Leu) + 12 Lys-tRNA(Lys) + 11 Met-tRNA(Met) + 19 Phe-tRNA(Phe) + 14 Pro-tRNA(Pro) + 19 Ser-tRNA(Ser) + 21 Thr-tRNA(Thr) + 15 Trp-tRNA(Trp) + 21 Tyr-tRNA(Tyr) + 22 Val-tRNA(Val) -> 1274 H+ + 1274 phosphate + 637 ADP + 637 GDP + 10 tRNA(Ala) + 10 tRNA(Arg) + 10 tRNA(Asn) + 8 tRNA(Asp) + 4 tRNA(Cys) + 9 tRNA(Gln) + 15 tRNA(Glu) + 19 tRNA(Gly) + 7 tRNA(His) + 33 tRNA(Ile) + 39 tRNA(Leu) + 12 tRNA(Lys) + 11 tRNA(Met) + 19 tRNA(Phe) + 14 tRNA(Pro) + 19 tRNA(Ser) + 21 tRNA(Thr) + 15 tRNA(Trp) + 21 tRNA(Tyr) + 22 tRNA(Val) + YPL087W_peptide  (cytoplasm)

19076. r_YPL088W_peptide_translation
   1374 H2O + 687 ATP + 687 GTP + 17 Ala-tRNA(Ala) + 19 Arg-tRNA(Arg) + 14 Asn-tRNA(Asn) + 18 Asp-tRNA(Asp) + 4 Cys-tRNA(Cys) + 12 Gln-tRNA(Gln) + 29 Glu-tRNA(Glu) + 16 Gly-tRNA(Gly) + 11 His-tRNA(His) + 27 Ile-tRNA(Ile) + 35 Leu-tRNA(Leu) + 27 Lys-tRNA(Lys) + 11 Met-tRNA(Met) + 13 Phe-tRNA(Phe) + 11 Pro-tRNA(Pro) + 22 Ser-tRNA(Ser) + 18 Thr-tRNA(Thr) + 5 Trp-tRNA(Trp) + 14 Tyr-tRNA(Tyr) + 20 Val-tRNA(Val) -> 1374 H+ + 1374 phosphate + 687 ADP + 687 GDP + 17 tRNA(Ala) + 19 tRNA(Arg) + 14 tRNA(Asn) + 18 tRNA(Asp) + 4 tRNA(Cys) + 12 tRNA(Gln) + 29 tRNA(Glu) + 16 tRNA(Gly) + 11 tRNA(His) + 27 tRNA(Ile) + 35 tRNA(Leu) + 27 tRNA(Lys) + 11 tRNA(Met) + 13 tRNA(Phe) + 11 tRNA(Pro) + 22 tRNA(Ser) + 18 tRNA(Thr) + 5 tRNA(Trp) + 14 tRNA(Tyr) + 20 tRNA(Val) + YPL088W_peptide  (cytoplasm)

19077. r_YPL091W_peptide_translation
   1938 H2O + 969 ATP + 969 GTP + 33 Ala-tRNA(Ala) + 18 Arg-tRNA(Arg) + 28 Asn-tRNA(Asn) + 24 Asp-tRNA(Asp) + 5 Cys-tRNA(Cys) + 11 Gln-tRNA(Gln) + 35 Glu-tRNA(Glu) + 43 Gly-tRNA(Gly) + 15 His-tRNA(His) + 32 Ile-tRNA(Ile) + 34 Leu-tRNA(Leu) + 42 Lys-tRNA(Lys) + 10 Met-tRNA(Met) + 17 Phe-tRNA(Phe) + 14 Pro-tRNA(Pro) + 29 Ser-tRNA(Ser) + 26 Thr-tRNA(Thr) + 4 Trp-tRNA(Trp) + 19 Tyr-tRNA(Tyr) + 45 Val-tRNA(Val) -> 1938 H+ + 1938 phosphate + 969 ADP + 969 GDP + 33 tRNA(Ala) + 18 tRNA(Arg) + 28 tRNA(Asn) + 24 tRNA(Asp) + 5 tRNA(Cys) + 11 tRNA(Gln) + 35 tRNA(Glu) + 43 tRNA(Gly) + 15 tRNA(His) + 32 tRNA(Ile) + 34 tRNA(Leu) + 42 tRNA(Lys) + 10 tRNA(Met) + 17 tRNA(Phe) + 14 tRNA(Pro) + 29 tRNA(Ser) + 26 tRNA(Thr) + 4 tRNA(Trp) + 19 tRNA(Tyr) + 45 tRNA(Val) + YPL091W_peptide  (cytoplasm)

19078. r_YPL092W_peptide_translation
   1838 H2O + 919 ATP + 919 GTP + 28 Ala-tRNA(Ala) + 12 Arg-tRNA(Arg) + 23 Asn-tRNA(Asn) + 8 Asp-tRNA(Asp) + 10 Cys-tRNA(Cys) + 9 Gln-tRNA(Gln) + 18 Glu-tRNA(Glu) + 25 Gly-tRNA(Gly) + 8 His-tRNA(His) + 42 Ile-tRNA(Ile) + 52 Leu-tRNA(Leu) + 21 Lys-tRNA(Lys) + 22 Met-tRNA(Met) + 33 Phe-tRNA(Phe) + 16 Pro-tRNA(Pro) + 32 Ser-tRNA(Ser) + 27 Thr-tRNA(Thr) + 12 Trp-tRNA(Trp) + 28 Tyr-tRNA(Tyr) + 33 Val-tRNA(Val) -> 1838 H+ + 1838 phosphate + 919 ADP + 919 GDP + 28 tRNA(Ala) + 12 tRNA(Arg) + 23 tRNA(Asn) + 8 tRNA(Asp) + 10 tRNA(Cys) + 9 tRNA(Gln) + 18 tRNA(Glu) + 25 tRNA(Gly) + 8 tRNA(His) + 42 tRNA(Ile) + 52 tRNA(Leu) + 21 tRNA(Lys) + 22 tRNA(Met) + 33 tRNA(Phe) + 16 tRNA(Pro) + 32 tRNA(Ser) + 27 tRNA(Thr) + 12 tRNA(Trp) + 28 tRNA(Tyr) + 33 tRNA(Val) + YPL092W_peptide  (cytoplasm)

19079. r_YPL096C_A_peptide_translation
   278 H2O + 139 ATP + 139 GTP + 5 Ala-tRNA(Ala) + 3 Arg-tRNA(Arg) + 2 Asn-tRNA(Asn) + 4 Asp-tRNA(Asp) + 3 Cys-tRNA(Cys) + Gln-tRNA(Gln) + 2 Glu-tRNA(Glu) + 2 Gly-tRNA(Gly) + His-tRNA(His) + 2 Ile-tRNA(Ile) + 13 Leu-tRNA(Leu) + Lys-tRNA(Lys) + 3 Met-tRNA(Met) + 5 Phe-tRNA(Phe) + 2 Pro-tRNA(Pro) + 6 Ser-tRNA(Ser) + 3 Thr-tRNA(Thr) + 5 Trp-tRNA(Trp) + 3 Tyr-tRNA(Tyr) + 3 Val-tRNA(Val) -> 278 H+ + 278 phosphate + 139 ADP + 139 GDP + 5 tRNA(Ala) + 3 tRNA(Arg) + 2 tRNA(Asn) + 4 tRNA(Asp) + 3 tRNA(Cys) + tRNA(Gln) + 2 tRNA(Glu) + 2 tRNA(Gly) + tRNA(His) + 2 tRNA(Ile) + 13 tRNA(Leu) + tRNA(Lys) + 3 tRNA(Met) + 5 tRNA(Phe) + 2 tRNA(Pro) + 6 tRNA(Ser) + 3 tRNA(Thr) + 5 tRNA(Trp) + 3 tRNA(Tyr) + 3 tRNA(Val) + YPL096C_A_peptide  (cytoplasm)

19080. r_YPL097W_peptide_translation
   1974 H2O + 987 ATP + 987 GTP + 23 Ala-tRNA(Ala) + 28 Arg-tRNA(Arg) + 29 Asn-tRNA(Asn) + 29 Asp-tRNA(Asp) + 7 Cys-tRNA(Cys) + 22 Gln-tRNA(Gln) + 20 Glu-tRNA(Glu) + 34 Gly-tRNA(Gly) + 8 His-tRNA(His) + 35 Ile-tRNA(Ile) + 55 Leu-tRNA(Leu) + 34 Lys-tRNA(Lys) + 8 Met-tRNA(Met) + 22 Phe-tRNA(Phe) + 16 Pro-tRNA(Pro) + 43 Ser-tRNA(Ser) + 25 Thr-tRNA(Thr) + 3 Trp-tRNA(Trp) + 19 Tyr-tRNA(Tyr) + 33 Val-tRNA(Val) -> 1974 H+ + 1974 phosphate + 987 ADP + 987 GDP + 23 tRNA(Ala) + 28 tRNA(Arg) + 29 tRNA(Asn) + 29 tRNA(Asp) + 7 tRNA(Cys) + 22 tRNA(Gln) + 20 tRNA(Glu) + 34 tRNA(Gly) + 8 tRNA(His) + 35 tRNA(Ile) + 55 tRNA(Leu) + 34 tRNA(Lys) + 8 tRNA(Met) + 22 tRNA(Phe) + 16 tRNA(Pro) + 43 tRNA(Ser) + 25 tRNA(Thr) + 3 tRNA(Trp) + 19 tRNA(Tyr) + 33 tRNA(Val) + YPL097W_peptide  (cytoplasm)

19081. r_YPL104W_peptide_translation
   2638 H2O + 1319 ATP + 1319 GTP + 35 Ala-tRNA(Ala) + 34 Arg-tRNA(Arg) + 37 Asn-tRNA(Asn) + 39 Asp-tRNA(Asp) + 8 Cys-tRNA(Cys) + 23 Gln-tRNA(Gln) + 46 Glu-tRNA(Glu) + 32 Gly-tRNA(Gly) + 12 His-tRNA(His) + 43 Ile-tRNA(Ile) + 62 Leu-tRNA(Leu) + 61 Lys-tRNA(Lys) + 16 Met-tRNA(Met) + 39 Phe-tRNA(Phe) + 34 Pro-tRNA(Pro) + 45 Ser-tRNA(Ser) + 30 Thr-tRNA(Thr) + 5 Trp-tRNA(Trp) + 22 Tyr-tRNA(Tyr) + 36 Val-tRNA(Val) -> 2638 H+ + 2638 phosphate + 1319 ADP + 1319 GDP + 35 tRNA(Ala) + 34 tRNA(Arg) + 37 tRNA(Asn) + 39 tRNA(Asp) + 8 tRNA(Cys) + 23 tRNA(Gln) + 46 tRNA(Glu) + 32 tRNA(Gly) + 12 tRNA(His) + 43 tRNA(Ile) + 62 tRNA(Leu) + 61 tRNA(Lys) + 16 tRNA(Met) + 39 tRNA(Phe) + 34 tRNA(Pro) + 45 tRNA(Ser) + 30 tRNA(Thr) + 5 tRNA(Trp) + 22 tRNA(Tyr) + 36 tRNA(Val) + YPL104W_peptide  (cytoplasm)

19082. r_YPL110C_peptide_translation
   4898 H2O + 2449 ATP + 2449 GTP + 74 Ala-tRNA(Ala) + 55 Arg-tRNA(Arg) + 88 Asn-tRNA(Asn) + 73 Asp-tRNA(Asp) + 14 Cys-tRNA(Cys) + 35 Gln-tRNA(Gln) + 82 Glu-tRNA(Glu) + 58 Gly-tRNA(Gly) + 37 His-tRNA(His) + 88 Ile-tRNA(Ile) + 136 Leu-tRNA(Leu) + 87 Lys-tRNA(Lys) + 24 Met-tRNA(Met) + 47 Phe-tRNA(Phe) + 44 Pro-tRNA(Pro) + 102 Ser-tRNA(Ser) + 64 Thr-tRNA(Thr) + 13 Trp-tRNA(Trp) + 33 Tyr-tRNA(Tyr) + 70 Val-tRNA(Val) -> 4898 H+ + 4898 phosphate + 2449 ADP + 2449 GDP + 74 tRNA(Ala) + 55 tRNA(Arg) + 88 tRNA(Asn) + 73 tRNA(Asp) + 14 tRNA(Cys) + 35 tRNA(Gln) + 82 tRNA(Glu) + 58 tRNA(Gly) + 37 tRNA(His) + 88 tRNA(Ile) + 136 tRNA(Leu) + 87 tRNA(Lys) + 24 tRNA(Met) + 47 tRNA(Phe) + 44 tRNA(Pro) + 102 tRNA(Ser) + 64 tRNA(Thr) + 13 tRNA(Trp) + 33 tRNA(Tyr) + 70 tRNA(Val) + YPL110C_peptide  (cytoplasm)

19083. r_YPL111W_peptide_translation
   1338 H2O + 669 ATP + 669 GTP + 26 Ala-tRNA(Ala) + 8 Arg-tRNA(Arg) + 13 Asn-tRNA(Asn) + 21 Asp-tRNA(Asp) + 6 Cys-tRNA(Cys) + 4 Gln-tRNA(Gln) + 20 Glu-tRNA(Glu) + 35 Gly-tRNA(Gly) + 10 His-tRNA(His) + 21 Ile-tRNA(Ile) + 35 Leu-tRNA(Leu) + 22 Lys-tRNA(Lys) + 11 Met-tRNA(Met) + 6 Phe-tRNA(Phe) + 18 Pro-tRNA(Pro) + 22 Ser-tRNA(Ser) + 16 Thr-tRNA(Thr) + 3 Trp-tRNA(Trp) + 11 Tyr-tRNA(Tyr) + 26 Val-tRNA(Val) -> 1338 H+ + 1338 phosphate + 669 ADP + 669 GDP + 26 tRNA(Ala) + 8 tRNA(Arg) + 13 tRNA(Asn) + 21 tRNA(Asp) + 6 tRNA(Cys) + 4 tRNA(Gln) + 20 tRNA(Glu) + 35 tRNA(Gly) + 10 tRNA(His) + 21 tRNA(Ile) + 35 tRNA(Leu) + 22 tRNA(Lys) + 11 tRNA(Met) + 6 tRNA(Phe) + 18 tRNA(Pro) + 22 tRNA(Ser) + 16 tRNA(Thr) + 3 tRNA(Trp) + 11 tRNA(Tyr) + 26 tRNA(Val) + YPL111W_peptide  (cytoplasm)

19084. r_YPL117C_peptide_translation
   1158 H2O + 579 ATP + 579 GTP + 13 Ala-tRNA(Ala) + 10 Arg-tRNA(Arg) + 22 Asn-tRNA(Asn) + 21 Asp-tRNA(Asp) + 7 Cys-tRNA(Cys) + 10 Gln-tRNA(Gln) + 28 Glu-tRNA(Glu) + 13 Gly-tRNA(Gly) + 10 His-tRNA(His) + 20 Ile-tRNA(Ile) + 26 Leu-tRNA(Leu) + 19 Lys-tRNA(Lys) + 8 Met-tRNA(Met) + 14 Phe-tRNA(Phe) + 14 Pro-tRNA(Pro) + 14 Ser-tRNA(Ser) + 16 Thr-tRNA(Thr) + 7 Trp-tRNA(Trp) + 6 Tyr-tRNA(Tyr) + 11 Val-tRNA(Val) -> 1158 H+ + 1158 phosphate + 579 ADP + 579 GDP + 13 tRNA(Ala) + 10 tRNA(Arg) + 22 tRNA(Asn) + 21 tRNA(Asp) + 7 tRNA(Cys) + 10 tRNA(Gln) + 28 tRNA(Glu) + 13 tRNA(Gly) + 10 tRNA(His) + 20 tRNA(Ile) + 26 tRNA(Leu) + 19 tRNA(Lys) + 8 tRNA(Met) + 14 tRNA(Phe) + 14 tRNA(Pro) + 14 tRNA(Ser) + 16 tRNA(Thr) + 7 tRNA(Trp) + 6 tRNA(Tyr) + 11 tRNA(Val) + YPL117C_peptide  (cytoplasm)

19085. r_YPL132W_peptide_translation
   1206 H2O + 603 ATP + 603 GTP + 32 Ala-tRNA(Ala) + 22 Arg-tRNA(Arg) + 10 Asn-tRNA(Asn) + 20 Asp-tRNA(Asp) + 5 Cys-tRNA(Cys) + 9 Gln-tRNA(Gln) + 17 Glu-tRNA(Glu) + 11 Gly-tRNA(Gly) + 4 His-tRNA(His) + 24 Ile-tRNA(Ile) + 22 Leu-tRNA(Leu) + 20 Lys-tRNA(Lys) + 6 Met-tRNA(Met) + 20 Phe-tRNA(Phe) + 16 Pro-tRNA(Pro) + 20 Ser-tRNA(Ser) + 14 Thr-tRNA(Thr) + 2 Trp-tRNA(Trp) + 11 Tyr-tRNA(Tyr) + 16 Val-tRNA(Val) -> 1206 H+ + 1206 phosphate + 603 ADP + 603 GDP + 32 tRNA(Ala) + 22 tRNA(Arg) + 10 tRNA(Asn) + 20 tRNA(Asp) + 5 tRNA(Cys) + 9 tRNA(Gln) + 17 tRNA(Glu) + 11 tRNA(Gly) + 4 tRNA(His) + 24 tRNA(Ile) + 22 tRNA(Leu) + 20 tRNA(Lys) + 6 tRNA(Met) + 20 tRNA(Phe) + 16 tRNA(Pro) + 20 tRNA(Ser) + 14 tRNA(Thr) + 2 tRNA(Trp) + 11 tRNA(Tyr) + 16 tRNA(Val) + YPL132W_peptide  (cytoplasm)

19086. r_YPL134C_peptide_translation
   1246 H2O + 623 ATP + 623 GTP + 25 Ala-tRNA(Ala) + 13 Arg-tRNA(Arg) + 11 Asn-tRNA(Asn) + 9 Asp-tRNA(Asp) + 2 Cys-tRNA(Cys) + 10 Gln-tRNA(Gln) + 12 Glu-tRNA(Glu) + 26 Gly-tRNA(Gly) + 4 His-tRNA(His) + 19 Ile-tRNA(Ile) + 28 Leu-tRNA(Leu) + 27 Lys-tRNA(Lys) + 9 Met-tRNA(Met) + 19 Phe-tRNA(Phe) + 16 Pro-tRNA(Pro) + 16 Ser-tRNA(Ser) + 20 Thr-tRNA(Thr) + 3 Trp-tRNA(Trp) + 11 Tyr-tRNA(Tyr) + 31 Val-tRNA(Val) -> 1246 H+ + 1246 phosphate + 623 ADP + 623 GDP + 25 tRNA(Ala) + 13 tRNA(Arg) + 11 tRNA(Asn) + 9 tRNA(Asp) + 2 tRNA(Cys) + 10 tRNA(Gln) + 12 tRNA(Glu) + 26 tRNA(Gly) + 4 tRNA(His) + 19 tRNA(Ile) + 28 tRNA(Leu) + 27 tRNA(Lys) + 9 tRNA(Met) + 19 tRNA(Phe) + 16 tRNA(Pro) + 16 tRNA(Ser) + 20 tRNA(Thr) + 3 tRNA(Trp) + 11 tRNA(Tyr) + 31 tRNA(Val) + YPL134C_peptide  (cytoplasm)

19087. r_YPL135W_peptide_translation
   666 H2O + 333 ATP + 333 GTP + 16 Ala-tRNA(Ala) + 8 Arg-tRNA(Arg) + 6 Asn-tRNA(Asn) + 8 Asp-tRNA(Asp) + 3 Cys-tRNA(Cys) + 2 Gln-tRNA(Gln) + 6 Glu-tRNA(Glu) + 10 Gly-tRNA(Gly) + 4 His-tRNA(His) + 11 Ile-tRNA(Ile) + 15 Leu-tRNA(Leu) + 15 Lys-tRNA(Lys) + 9 Met-tRNA(Met) + 3 Phe-tRNA(Phe) + 10 Pro-tRNA(Pro) + 12 Ser-tRNA(Ser) + 11 Thr-tRNA(Thr) + 4 Tyr-tRNA(Tyr) + 13 Val-tRNA(Val) -> 666 H+ + 666 phosphate + 333 ADP + 333 GDP + 16 tRNA(Ala) + 8 tRNA(Arg) + 6 tRNA(Asn) + 8 tRNA(Asp) + 3 tRNA(Cys) + 2 tRNA(Gln) + 6 tRNA(Glu) + 10 tRNA(Gly) + 4 tRNA(His) + 11 tRNA(Ile) + 15 tRNA(Leu) + 15 tRNA(Lys) + 9 tRNA(Met) + 3 tRNA(Phe) + 10 tRNA(Pro) + 12 tRNA(Ser) + 11 tRNA(Thr) + 4 tRNA(Tyr) + 13 tRNA(Val) + YPL135W_peptide  (cytoplasm)

19088. r_YPL147W_peptide_translation
   3486 H2O + 1743 ATP + 1743 GTP + 43 Ala-tRNA(Ala) + 54 Arg-tRNA(Arg) + 54 Asn-tRNA(Asn) + 49 Asp-tRNA(Asp) + 6 Cys-tRNA(Cys) + 25 Gln-tRNA(Gln) + 39 Glu-tRNA(Glu) + 43 Gly-tRNA(Gly) + 14 His-tRNA(His) + 77 Ile-tRNA(Ile) + 107 Leu-tRNA(Leu) + 65 Lys-tRNA(Lys) + 20 Met-tRNA(Met) + 49 Phe-tRNA(Phe) + 29 Pro-tRNA(Pro) + 63 Ser-tRNA(Ser) + 41 Thr-tRNA(Thr) + 9 Trp-tRNA(Trp) + 34 Tyr-tRNA(Tyr) + 50 Val-tRNA(Val) -> 3486 H+ + 3486 phosphate + 1743 ADP + 1743 GDP + 43 tRNA(Ala) + 54 tRNA(Arg) + 54 tRNA(Asn) + 49 tRNA(Asp) + 6 tRNA(Cys) + 25 tRNA(Gln) + 39 tRNA(Glu) + 43 tRNA(Gly) + 14 tRNA(His) + 77 tRNA(Ile) + 107 tRNA(Leu) + 65 tRNA(Lys) + 20 tRNA(Met) + 49 tRNA(Phe) + 29 tRNA(Pro) + 63 tRNA(Ser) + 41 tRNA(Thr) + 9 tRNA(Trp) + 34 tRNA(Tyr) + 50 tRNA(Val) + YPL147W_peptide  (cytoplasm)

19089. r_YPL148C_peptide_translation
   698 H2O + 349 ATP + 349 GTP + 9 Ala-tRNA(Ala) + 8 Arg-tRNA(Arg) + 6 Asn-tRNA(Asn) + 8 Asp-tRNA(Asp) + 6 Cys-tRNA(Cys) + 5 Gln-tRNA(Gln) + 11 Glu-tRNA(Glu) + 8 Gly-tRNA(Gly) + 7 His-tRNA(His) + 8 Ile-tRNA(Ile) + 20 Leu-tRNA(Leu) + 15 Lys-tRNA(Lys) + 5 Met-tRNA(Met) + 10 Phe-tRNA(Phe) + 8 Pro-tRNA(Pro) + 12 Ser-tRNA(Ser) + 8 Thr-tRNA(Thr) + Trp-tRNA(Trp) + 9 Tyr-tRNA(Tyr) + 10 Val-tRNA(Val) -> 698 H+ + 698 phosphate + 349 ADP + 349 GDP + 9 tRNA(Ala) + 8 tRNA(Arg) + 6 tRNA(Asn) + 8 tRNA(Asp) + 6 tRNA(Cys) + 5 tRNA(Gln) + 11 tRNA(Glu) + 8 tRNA(Gly) + 7 tRNA(His) + 8 tRNA(Ile) + 20 tRNA(Leu) + 15 tRNA(Lys) + 5 tRNA(Met) + 10 tRNA(Phe) + 8 tRNA(Pro) + 12 tRNA(Ser) + 8 tRNA(Thr) + tRNA(Trp) + 9 tRNA(Tyr) + 10 tRNA(Val) + YPL148C_peptide  (cytoplasm)

19090. r_YPL160W_peptide_translation
   4366 H2O + 2183 ATP + 2183 GTP + 97 Ala-tRNA(Ala) + 41 Arg-tRNA(Arg) + 39 Asn-tRNA(Asn) + 64 Asp-tRNA(Asp) + 13 Cys-tRNA(Cys) + 37 Gln-tRNA(Gln) + 99 Glu-tRNA(Glu) + 60 Gly-tRNA(Gly) + 20 His-tRNA(His) + 74 Ile-tRNA(Ile) + 77 Leu-tRNA(Leu) + 100 Lys-tRNA(Lys) + 28 Met-tRNA(Met) + 59 Phe-tRNA(Phe) + 52 Pro-tRNA(Pro) + 56 Ser-tRNA(Ser) + 57 Thr-tRNA(Thr) + 13 Trp-tRNA(Trp) + 52 Tyr-tRNA(Tyr) + 53 Val-tRNA(Val) -> 4366 H+ + 4366 phosphate + 2183 ADP + 2183 GDP + 97 tRNA(Ala) + 41 tRNA(Arg) + 39 tRNA(Asn) + 64 tRNA(Asp) + 13 tRNA(Cys) + 37 tRNA(Gln) + 99 tRNA(Glu) + 60 tRNA(Gly) + 20 tRNA(His) + 74 tRNA(Ile) + 77 tRNA(Leu) + 100 tRNA(Lys) + 28 tRNA(Met) + 59 tRNA(Phe) + 52 tRNA(Pro) + 56 tRNA(Ser) + 57 tRNA(Thr) + 13 tRNA(Trp) + 52 tRNA(Tyr) + 53 tRNA(Val) + YPL160W_peptide  (cytoplasm)

19091. r_YPL172C_peptide_translation
   1854 H2O + 927 ATP + 927 GTP + 38 Ala-tRNA(Ala) + 24 Arg-tRNA(Arg) + 29 Asn-tRNA(Asn) + 12 Asp-tRNA(Asp) + 7 Cys-tRNA(Cys) + 15 Gln-tRNA(Gln) + 11 Glu-tRNA(Glu) + 29 Gly-tRNA(Gly) + 12 His-tRNA(His) + 31 Ile-tRNA(Ile) + 46 Leu-tRNA(Leu) + 27 Lys-tRNA(Lys) + 16 Met-tRNA(Met) + 21 Phe-tRNA(Phe) + 24 Pro-tRNA(Pro) + 32 Ser-tRNA(Ser) + 32 Thr-tRNA(Thr) + 12 Trp-tRNA(Trp) + 21 Tyr-tRNA(Tyr) + 24 Val-tRNA(Val) -> 1854 H+ + 1854 phosphate + 927 ADP + 927 GDP + 38 tRNA(Ala) + 24 tRNA(Arg) + 29 tRNA(Asn) + 12 tRNA(Asp) + 7 tRNA(Cys) + 15 tRNA(Gln) + 11 tRNA(Glu) + 29 tRNA(Gly) + 12 tRNA(His) + 31 tRNA(Ile) + 46 tRNA(Leu) + 27 tRNA(Lys) + 16 tRNA(Met) + 21 tRNA(Phe) + 24 tRNA(Pro) + 32 tRNA(Ser) + 32 tRNA(Thr) + 12 tRNA(Trp) + 21 tRNA(Tyr) + 24 tRNA(Val) + YPL172C_peptide  (cytoplasm)

19092. r_YPL175W_peptide_translation
   1814 H2O + 907 ATP + 907 GTP + 21 Ala-tRNA(Ala) + 21 Arg-tRNA(Arg) + 19 Asn-tRNA(Asn) + 26 Asp-tRNA(Asp) + 7 Cys-tRNA(Cys) + 13 Gln-tRNA(Gln) + 23 Glu-tRNA(Glu) + 23 Gly-tRNA(Gly) + 17 His-tRNA(His) + 39 Ile-tRNA(Ile) + 41 Leu-tRNA(Leu) + 26 Lys-tRNA(Lys) + 12 Met-tRNA(Met) + 23 Phe-tRNA(Phe) + 17 Pro-tRNA(Pro) + 32 Ser-tRNA(Ser) + 33 Thr-tRNA(Thr) + 6 Trp-tRNA(Trp) + 13 Tyr-tRNA(Tyr) + 41 Val-tRNA(Val) -> 1814 H+ + 1814 phosphate + 907 ADP + 907 GDP + 21 tRNA(Ala) + 21 tRNA(Arg) + 19 tRNA(Asn) + 26 tRNA(Asp) + 7 tRNA(Cys) + 13 tRNA(Gln) + 23 tRNA(Glu) + 23 tRNA(Gly) + 17 tRNA(His) + 39 tRNA(Ile) + 41 tRNA(Leu) + 26 tRNA(Lys) + 12 tRNA(Met) + 23 tRNA(Phe) + 17 tRNA(Pro) + 32 tRNA(Ser) + 33 tRNA(Thr) + 6 tRNA(Trp) + 13 tRNA(Tyr) + 41 tRNA(Val) + YPL175W_peptide  (cytoplasm)

19093. r_YPL188W_peptide_translation
   1662 H2O + 831 ATP + 831 GTP + 14 Ala-tRNA(Ala) + 19 Arg-tRNA(Arg) + 25 Asn-tRNA(Asn) + 23 Asp-tRNA(Asp) + 4 Cys-tRNA(Cys) + 14 Gln-tRNA(Gln) + 17 Glu-tRNA(Glu) + 23 Gly-tRNA(Gly) + 13 His-tRNA(His) + 29 Ile-tRNA(Ile) + 40 Leu-tRNA(Leu) + 28 Lys-tRNA(Lys) + 6 Met-tRNA(Met) + 19 Phe-tRNA(Phe) + 28 Pro-tRNA(Pro) + 40 Ser-tRNA(Ser) + 29 Thr-tRNA(Thr) + 4 Trp-tRNA(Trp) + 9 Tyr-tRNA(Tyr) + 31 Val-tRNA(Val) -> 1662 H+ + 1662 phosphate + 831 ADP + 831 GDP + 14 tRNA(Ala) + 19 tRNA(Arg) + 25 tRNA(Asn) + 23 tRNA(Asp) + 4 tRNA(Cys) + 14 tRNA(Gln) + 17 tRNA(Glu) + 23 tRNA(Gly) + 13 tRNA(His) + 29 tRNA(Ile) + 40 tRNA(Leu) + 28 tRNA(Lys) + 6 tRNA(Met) + 19 tRNA(Phe) + 28 tRNA(Pro) + 40 tRNA(Ser) + 29 tRNA(Thr) + 4 tRNA(Trp) + 9 tRNA(Tyr) + 31 tRNA(Val) + YPL188W_peptide  (cytoplasm)

19094. r_YPL189W_peptide_translation
   2442 H2O + 1221 ATP + 1221 GTP + 34 Ala-tRNA(Ala) + 33 Arg-tRNA(Arg) + 37 Asn-tRNA(Asn) + 18 Asp-tRNA(Asp) + 9 Cys-tRNA(Cys) + 15 Gln-tRNA(Gln) + 23 Glu-tRNA(Glu) + 26 Gly-tRNA(Gly) + 12 His-tRNA(His) + 55 Ile-tRNA(Ile) + 68 Leu-tRNA(Leu) + 33 Lys-tRNA(Lys) + 18 Met-tRNA(Met) + 55 Phe-tRNA(Phe) + 22 Pro-tRNA(Pro) + 47 Ser-tRNA(Ser) + 25 Thr-tRNA(Thr) + 18 Trp-tRNA(Trp) + 27 Tyr-tRNA(Tyr) + 35 Val-tRNA(Val) -> 2442 H+ + 2442 phosphate + 1221 ADP + 1221 GDP + 34 tRNA(Ala) + 33 tRNA(Arg) + 37 tRNA(Asn) + 18 tRNA(Asp) + 9 tRNA(Cys) + 15 tRNA(Gln) + 23 tRNA(Glu) + 26 tRNA(Gly) + 12 tRNA(His) + 55 tRNA(Ile) + 68 tRNA(Leu) + 33 tRNA(Lys) + 18 tRNA(Met) + 55 tRNA(Phe) + 22 tRNA(Pro) + 47 tRNA(Ser) + 25 tRNA(Thr) + 18 tRNA(Trp) + 27 tRNA(Tyr) + 35 tRNA(Val) + YPL189W_peptide  (cytoplasm)

19095. r_YPL206C_peptide_translation
   1290 H2O + 645 ATP + 645 GTP + 19 Ala-tRNA(Ala) + 12 Arg-tRNA(Arg) + 9 Asn-tRNA(Asn) + 20 Asp-tRNA(Asp) + 6 Cys-tRNA(Cys) + 4 Gln-tRNA(Gln) + 15 Glu-tRNA(Glu) + 15 Gly-tRNA(Gly) + 10 His-tRNA(His) + 26 Ile-tRNA(Ile) + 38 Leu-tRNA(Leu) + 29 Lys-tRNA(Lys) + 11 Met-tRNA(Met) + 18 Phe-tRNA(Phe) + 9 Pro-tRNA(Pro) + 16 Ser-tRNA(Ser) + 19 Thr-tRNA(Thr) + 11 Trp-tRNA(Trp) + 9 Tyr-tRNA(Tyr) + 26 Val-tRNA(Val) -> 1290 H+ + 1290 phosphate + 645 ADP + 645 GDP + 19 tRNA(Ala) + 12 tRNA(Arg) + 9 tRNA(Asn) + 20 tRNA(Asp) + 6 tRNA(Cys) + 4 tRNA(Gln) + 15 tRNA(Glu) + 15 tRNA(Gly) + 10 tRNA(His) + 26 tRNA(Ile) + 38 tRNA(Leu) + 29 tRNA(Lys) + 11 tRNA(Met) + 18 tRNA(Phe) + 9 tRNA(Pro) + 16 tRNA(Ser) + 19 tRNA(Thr) + 11 tRNA(Trp) + 9 tRNA(Tyr) + 26 tRNA(Val) + YPL206C_peptide  (cytoplasm)

19096. r_YPL212C_peptide_translation
   2182 H2O + 1091 ATP + 1091 GTP + 43 Ala-tRNA(Ala) + 27 Arg-tRNA(Arg) + 26 Asn-tRNA(Asn) + 36 Asp-tRNA(Asp) + 5 Cys-tRNA(Cys) + 20 Gln-tRNA(Gln) + 51 Glu-tRNA(Glu) + 30 Gly-tRNA(Gly) + 9 His-tRNA(His) + 36 Ile-tRNA(Ile) + 32 Leu-tRNA(Leu) + 63 Lys-tRNA(Lys) + 13 Met-tRNA(Met) + 26 Phe-tRNA(Phe) + 29 Pro-tRNA(Pro) + 33 Ser-tRNA(Ser) + 18 Thr-tRNA(Thr) + 4 Trp-tRNA(Trp) + 21 Tyr-tRNA(Tyr) + 23 Val-tRNA(Val) -> 2182 H+ + 2182 phosphate + 1091 ADP + 1091 GDP + 43 tRNA(Ala) + 27 tRNA(Arg) + 26 tRNA(Asn) + 36 tRNA(Asp) + 5 tRNA(Cys) + 20 tRNA(Gln) + 51 tRNA(Glu) + 30 tRNA(Gly) + 9 tRNA(His) + 36 tRNA(Ile) + 32 tRNA(Leu) + 63 tRNA(Lys) + 13 tRNA(Met) + 26 tRNA(Phe) + 29 tRNA(Pro) + 33 tRNA(Ser) + 18 tRNA(Thr) + 4 tRNA(Trp) + 21 tRNA(Tyr) + 23 tRNA(Val) + YPL212C_peptide  (cytoplasm)

19097. r_YPL214C_peptide_translation
   2166 H2O + 1083 ATP + 1083 GTP + 42 Ala-tRNA(Ala) + 16 Arg-tRNA(Arg) + 27 Asn-tRNA(Asn) + 28 Asp-tRNA(Asp) + 15 Cys-tRNA(Cys) + 17 Gln-tRNA(Gln) + 29 Glu-tRNA(Glu) + 44 Gly-tRNA(Gly) + 7 His-tRNA(His) + 38 Ile-tRNA(Ile) + 51 Leu-tRNA(Leu) + 34 Lys-tRNA(Lys) + 13 Met-tRNA(Met) + 17 Phe-tRNA(Phe) + 25 Pro-tRNA(Pro) + 41 Ser-tRNA(Ser) + 39 Thr-tRNA(Thr) + 4 Trp-tRNA(Trp) + 12 Tyr-tRNA(Tyr) + 42 Val-tRNA(Val) -> 2166 H+ + 2166 phosphate + 1083 ADP + 1083 GDP + 42 tRNA(Ala) + 16 tRNA(Arg) + 27 tRNA(Asn) + 28 tRNA(Asp) + 15 tRNA(Cys) + 17 tRNA(Gln) + 29 tRNA(Glu) + 44 tRNA(Gly) + 7 tRNA(His) + 38 tRNA(Ile) + 51 tRNA(Leu) + 34 tRNA(Lys) + 13 tRNA(Met) + 17 tRNA(Phe) + 25 tRNA(Pro) + 41 tRNA(Ser) + 39 tRNA(Thr) + 4 tRNA(Trp) + 12 tRNA(Tyr) + 42 tRNA(Val) + YPL214C_peptide  (cytoplasm)

19098. r_YPL221W_peptide_translation
   3178 H2O + 1589 ATP + 1589 GTP + 70 Ala-tRNA(Ala) + 29 Arg-tRNA(Arg) + 44 Asn-tRNA(Asn) + 33 Asp-tRNA(Asp) + 15 Cys-tRNA(Cys) + 26 Gln-tRNA(Gln) + 33 Glu-tRNA(Glu) + 37 Gly-tRNA(Gly) + 10 His-tRNA(His) + 56 Ile-tRNA(Ile) + 72 Leu-tRNA(Leu) + 42 Lys-tRNA(Lys) + 26 Met-tRNA(Met) + 50 Phe-tRNA(Phe) + 22 Pro-tRNA(Pro) + 74 Ser-tRNA(Ser) + 48 Thr-tRNA(Thr) + 14 Trp-tRNA(Trp) + 40 Tyr-tRNA(Tyr) + 53 Val-tRNA(Val) -> 3178 H+ + 3178 phosphate + 1589 ADP + 1589 GDP + 70 tRNA(Ala) + 29 tRNA(Arg) + 44 tRNA(Asn) + 33 tRNA(Asp) + 15 tRNA(Cys) + 26 tRNA(Gln) + 33 tRNA(Glu) + 37 tRNA(Gly) + 10 tRNA(His) + 56 tRNA(Ile) + 72 tRNA(Leu) + 42 tRNA(Lys) + 26 tRNA(Met) + 50 tRNA(Phe) + 22 tRNA(Pro) + 74 tRNA(Ser) + 48 tRNA(Thr) + 14 tRNA(Trp) + 40 tRNA(Tyr) + 53 tRNA(Val) + YPL221W_peptide  (cytoplasm)

19099. r_YPL227C_peptide_translation
   1342 H2O + 671 ATP + 671 GTP + 21 Ala-tRNA(Ala) + 20 Arg-tRNA(Arg) + 12 Asn-tRNA(Asn) + 18 Asp-tRNA(Asp) + 5 Cys-tRNA(Cys) + 8 Gln-tRNA(Gln) + 21 Glu-tRNA(Glu) + 18 Gly-tRNA(Gly) + 8 His-tRNA(His) + 37 Ile-tRNA(Ile) + 35 Leu-tRNA(Leu) + 25 Lys-tRNA(Lys) + 9 Met-tRNA(Met) + 19 Phe-tRNA(Phe) + 9 Pro-tRNA(Pro) + 20 Ser-tRNA(Ser) + 16 Thr-tRNA(Thr) + 3 Trp-tRNA(Trp) + 13 Tyr-tRNA(Tyr) + 18 Val-tRNA(Val) -> 1342 H+ + 1342 phosphate + 671 ADP + 671 GDP + 21 tRNA(Ala) + 20 tRNA(Arg) + 12 tRNA(Asn) + 18 tRNA(Asp) + 5 tRNA(Cys) + 8 tRNA(Gln) + 21 tRNA(Glu) + 18 tRNA(Gly) + 8 tRNA(His) + 37 tRNA(Ile) + 35 tRNA(Leu) + 25 tRNA(Lys) + 9 tRNA(Met) + 19 tRNA(Phe) + 9 tRNA(Pro) + 20 tRNA(Ser) + 16 tRNA(Thr) + 3 tRNA(Trp) + 13 tRNA(Tyr) + 18 tRNA(Val) + YPL227C_peptide  (cytoplasm)

19100. r_YPL231W_peptide_translation
   7554 H2O + 3777 ATP + 3777 GTP + 182 Ala-tRNA(Ala) + 66 Arg-tRNA(Arg) + 74 Asn-tRNA(Asn) + 95 Asp-tRNA(Asp) + 10 Cys-tRNA(Cys) + 73 Gln-tRNA(Gln) + 163 Glu-tRNA(Glu) + 139 Gly-tRNA(Gly) + 30 His-tRNA(His) + 114 Ile-tRNA(Ile) + 157 Leu-tRNA(Leu) + 143 Lys-tRNA(Lys) + 45 Met-tRNA(Met) + 68 Phe-tRNA(Phe) + 80 Pro-tRNA(Pro) + 139 Ser-tRNA(Ser) + 107 Thr-tRNA(Thr) + 19 Trp-tRNA(Trp) + 56 Tyr-tRNA(Tyr) + 128 Val-tRNA(Val) -> 7554 H+ + 7554 phosphate + 3777 ADP + 3777 GDP + 182 tRNA(Ala) + 66 tRNA(Arg) + 74 tRNA(Asn) + 95 tRNA(Asp) + 10 tRNA(Cys) + 73 tRNA(Gln) + 163 tRNA(Glu) + 139 tRNA(Gly) + 30 tRNA(His) + 114 tRNA(Ile) + 157 tRNA(Leu) + 143 tRNA(Lys) + 45 tRNA(Met) + 68 tRNA(Phe) + 80 tRNA(Pro) + 139 tRNA(Ser) + 107 tRNA(Thr) + 19 tRNA(Trp) + 56 tRNA(Tyr) + 128 tRNA(Val) + YPL231W_peptide  (cytoplasm)

19101. r_YPL234C_peptide_translation
   662 H2O + 331 ATP + 331 GTP + 17 Ala-tRNA(Ala) + 3 Arg-tRNA(Arg) + 4 Asn-tRNA(Asn) + 2 Asp-tRNA(Asp) + 5 Cys-tRNA(Cys) + 2 Gln-tRNA(Gln) + 4 Glu-tRNA(Glu) + 22 Gly-tRNA(Gly) + 2 His-tRNA(His) + 16 Ile-tRNA(Ile) + 21 Leu-tRNA(Leu) + 4 Lys-tRNA(Lys) + 9 Met-tRNA(Met) + 9 Phe-tRNA(Phe) + 6 Pro-tRNA(Pro) + 12 Ser-tRNA(Ser) + 6 Thr-tRNA(Thr) + 7 Tyr-tRNA(Tyr) + 14 Val-tRNA(Val) -> 662 H+ + 662 phosphate + 331 ADP + 331 GDP + 17 tRNA(Ala) + 3 tRNA(Arg) + 4 tRNA(Asn) + 2 tRNA(Asp) + 5 tRNA(Cys) + 2 tRNA(Gln) + 4 tRNA(Glu) + 22 tRNA(Gly) + 2 tRNA(His) + 16 tRNA(Ile) + 21 tRNA(Leu) + 4 tRNA(Lys) + 9 tRNA(Met) + 9 tRNA(Phe) + 6 tRNA(Pro) + 12 tRNA(Ser) + 6 tRNA(Thr) + 7 tRNA(Tyr) + 14 tRNA(Val) + YPL234C_peptide  (cytoplasm)

19102. r_YPL244C_peptide_translation
   1362 H2O + 681 ATP + 681 GTP + 21 Ala-tRNA(Ala) + 6 Arg-tRNA(Arg) + 14 Asn-tRNA(Asn) + 9 Asp-tRNA(Asp) + 5 Cys-tRNA(Cys) + 15 Gln-tRNA(Gln) + 6 Glu-tRNA(Glu) + 23 Gly-tRNA(Gly) + 4 His-tRNA(His) + 25 Ile-tRNA(Ile) + 44 Leu-tRNA(Leu) + 29 Lys-tRNA(Lys) + 18 Met-tRNA(Met) + 20 Phe-tRNA(Phe) + 10 Pro-tRNA(Pro) + 25 Ser-tRNA(Ser) + 22 Thr-tRNA(Thr) + 9 Trp-tRNA(Trp) + 11 Tyr-tRNA(Tyr) + 24 Val-tRNA(Val) -> 1362 H+ + 1362 phosphate + 681 ADP + 681 GDP + 21 tRNA(Ala) + 6 tRNA(Arg) + 14 tRNA(Asn) + 9 tRNA(Asp) + 5 tRNA(Cys) + 15 tRNA(Gln) + 6 tRNA(Glu) + 23 tRNA(Gly) + 4 tRNA(His) + 25 tRNA(Ile) + 44 tRNA(Leu) + 29 tRNA(Lys) + 18 tRNA(Met) + 20 tRNA(Phe) + 10 tRNA(Pro) + 25 tRNA(Ser) + 22 tRNA(Thr) + 9 tRNA(Trp) + 11 tRNA(Tyr) + 24 tRNA(Val) + YPL244C_peptide  (cytoplasm)

19103. r_YPL252C_peptide_translation
   694 H2O + 347 ATP + 347 GTP + 10 Ala-tRNA(Ala) + 8 Arg-tRNA(Arg) + 8 Asn-tRNA(Asn) + 13 Asp-tRNA(Asp) + 6 Cys-tRNA(Cys) + 4 Gln-tRNA(Gln) + 10 Glu-tRNA(Glu) + 12 Gly-tRNA(Gly) + 6 His-tRNA(His) + 11 Ile-tRNA(Ile) + 18 Leu-tRNA(Leu) + 9 Lys-tRNA(Lys) + 6 Met-tRNA(Met) + 5 Phe-tRNA(Phe) + 8 Pro-tRNA(Pro) + 12 Ser-tRNA(Ser) + 17 Thr-tRNA(Thr) + 4 Tyr-tRNA(Tyr) + 6 Val-tRNA(Val) -> 694 H+ + 694 phosphate + 347 ADP + 347 GDP + 10 tRNA(Ala) + 8 tRNA(Arg) + 8 tRNA(Asn) + 13 tRNA(Asp) + 6 tRNA(Cys) + 4 tRNA(Gln) + 10 tRNA(Glu) + 12 tRNA(Gly) + 6 tRNA(His) + 11 tRNA(Ile) + 18 tRNA(Leu) + 9 tRNA(Lys) + 6 tRNA(Met) + 5 tRNA(Phe) + 8 tRNA(Pro) + 12 tRNA(Ser) + 17 tRNA(Thr) + 4 tRNA(Tyr) + 6 tRNA(Val) + YPL252C_peptide  (cytoplasm)

19104. r_YPL258C_peptide_translation
   2210 H2O + 1105 ATP + 1105 GTP + 43 Ala-tRNA(Ala) + 18 Arg-tRNA(Arg) + 27 Asn-tRNA(Asn) + 27 Asp-tRNA(Asp) + 17 Cys-tRNA(Cys) + 13 Gln-tRNA(Gln) + 43 Glu-tRNA(Glu) + 32 Gly-tRNA(Gly) + 14 His-tRNA(His) + 38 Ile-tRNA(Ile) + 53 Leu-tRNA(Leu) + 39 Lys-tRNA(Lys) + 8 Met-tRNA(Met) + 15 Phe-tRNA(Phe) + 27 Pro-tRNA(Pro) + 31 Ser-tRNA(Ser) + 35 Thr-tRNA(Thr) + 6 Trp-tRNA(Trp) + 25 Tyr-tRNA(Tyr) + 41 Val-tRNA(Val) -> 2210 H+ + 2210 phosphate + 1105 ADP + 1105 GDP + 43 tRNA(Ala) + 18 tRNA(Arg) + 27 tRNA(Asn) + 27 tRNA(Asp) + 17 tRNA(Cys) + 13 tRNA(Gln) + 43 tRNA(Glu) + 32 tRNA(Gly) + 14 tRNA(His) + 38 tRNA(Ile) + 53 tRNA(Leu) + 39 tRNA(Lys) + 8 tRNA(Met) + 15 tRNA(Phe) + 27 tRNA(Pro) + 31 tRNA(Ser) + 35 tRNA(Thr) + 6 tRNA(Trp) + 25 tRNA(Tyr) + 41 tRNA(Val) + YPL258C_peptide  (cytoplasm)

19105. r_YPL262W_peptide_translation
   1958 H2O + 979 ATP + 979 GTP + 44 Ala-tRNA(Ala) + 15 Arg-tRNA(Arg) + 31 Asn-tRNA(Asn) + 15 Asp-tRNA(Asp) + 8 Cys-tRNA(Cys) + 26 Gln-tRNA(Gln) + 31 Glu-tRNA(Glu) + 37 Gly-tRNA(Gly) + 15 His-tRNA(His) + 30 Ile-tRNA(Ile) + 45 Leu-tRNA(Leu) + 35 Lys-tRNA(Lys) + 12 Met-tRNA(Met) + 22 Phe-tRNA(Phe) + 21 Pro-tRNA(Pro) + 34 Ser-tRNA(Ser) + 28 Thr-tRNA(Thr) + 2 Trp-tRNA(Trp) + 7 Tyr-tRNA(Tyr) + 31 Val-tRNA(Val) -> 1958 H+ + 1958 phosphate + 979 ADP + 979 GDP + 44 tRNA(Ala) + 15 tRNA(Arg) + 31 tRNA(Asn) + 15 tRNA(Asp) + 8 tRNA(Cys) + 26 tRNA(Gln) + 31 tRNA(Glu) + 37 tRNA(Gly) + 15 tRNA(His) + 30 tRNA(Ile) + 45 tRNA(Leu) + 35 tRNA(Lys) + 12 tRNA(Met) + 22 tRNA(Phe) + 21 tRNA(Pro) + 34 tRNA(Ser) + 28 tRNA(Thr) + 2 tRNA(Trp) + 7 tRNA(Tyr) + 31 tRNA(Val) + YPL262W_peptide  (cytoplasm)

19106. r_YPL265W_peptide_translation
   2438 H2O + 1219 ATP + 1219 GTP + 45 Ala-tRNA(Ala) + 22 Arg-tRNA(Arg) + 25 Asn-tRNA(Asn) + 25 Asp-tRNA(Asp) + 9 Cys-tRNA(Cys) + 8 Gln-tRNA(Gln) + 23 Glu-tRNA(Glu) + 46 Gly-tRNA(Gly) + 5 His-tRNA(His) + 49 Ile-tRNA(Ile) + 57 Leu-tRNA(Leu) + 39 Lys-tRNA(Lys) + 17 Met-tRNA(Met) + 46 Phe-tRNA(Phe) + 23 Pro-tRNA(Pro) + 49 Ser-tRNA(Ser) + 29 Thr-tRNA(Thr) + 8 Trp-tRNA(Trp) + 37 Tyr-tRNA(Tyr) + 47 Val-tRNA(Val) -> 2438 H+ + 2438 phosphate + 1219 ADP + 1219 GDP + 45 tRNA(Ala) + 22 tRNA(Arg) + 25 tRNA(Asn) + 25 tRNA(Asp) + 9 tRNA(Cys) + 8 tRNA(Gln) + 23 tRNA(Glu) + 46 tRNA(Gly) + 5 tRNA(His) + 49 tRNA(Ile) + 57 tRNA(Leu) + 39 tRNA(Lys) + 17 tRNA(Met) + 46 tRNA(Phe) + 23 tRNA(Pro) + 49 tRNA(Ser) + 29 tRNA(Thr) + 8 tRNA(Trp) + 37 tRNA(Tyr) + 47 tRNA(Val) + YPL265W_peptide  (cytoplasm)

19107. r_YPL268W_peptide_translation
   3482 H2O + 1741 ATP + 1741 GTP + 32 Ala-tRNA(Ala) + 48 Arg-tRNA(Arg) + 48 Asn-tRNA(Asn) + 45 Asp-tRNA(Asp) + 13 Cys-tRNA(Cys) + 39 Gln-tRNA(Gln) + 53 Glu-tRNA(Glu) + 34 Gly-tRNA(Gly) + 25 His-tRNA(His) + 69 Ile-tRNA(Ile) + 84 Leu-tRNA(Leu) + 73 Lys-tRNA(Lys) + 20 Met-tRNA(Met) + 47 Phe-tRNA(Phe) + 33 Pro-tRNA(Pro) + 77 Ser-tRNA(Ser) + 50 Thr-tRNA(Thr) + 9 Trp-tRNA(Trp) + 28 Tyr-tRNA(Tyr) + 43 Val-tRNA(Val) -> 3482 H+ + 3482 phosphate + 1741 ADP + 1741 GDP + 32 tRNA(Ala) + 48 tRNA(Arg) + 48 tRNA(Asn) + 45 tRNA(Asp) + 13 tRNA(Cys) + 39 tRNA(Gln) + 53 tRNA(Glu) + 34 tRNA(Gly) + 25 tRNA(His) + 69 tRNA(Ile) + 84 tRNA(Leu) + 73 tRNA(Lys) + 20 tRNA(Met) + 47 tRNA(Phe) + 33 tRNA(Pro) + 77 tRNA(Ser) + 50 tRNA(Thr) + 9 tRNA(Trp) + 28 tRNA(Tyr) + 43 tRNA(Val) + YPL268W_peptide  (cytoplasm)

19108. r_YPL271W_peptide_translation
   254 H2O + 127 ATP + 127 GTP + 11 Ala-tRNA(Ala) + 3 Arg-tRNA(Arg) + 3 Asn-tRNA(Asn) + Asp-tRNA(Asp) + 4 Gln-tRNA(Gln) + 2 Glu-tRNA(Glu) + 2 Gly-tRNA(Gly) + 3 Ile-tRNA(Ile) + 4 Leu-tRNA(Leu) + 4 Lys-tRNA(Lys) + 2 Met-tRNA(Met) + Phe-tRNA(Phe) + 2 Pro-tRNA(Pro) + 7 Ser-tRNA(Ser) + 7 Thr-tRNA(Thr) + Trp-tRNA(Trp) + 4 Tyr-tRNA(Tyr) + 2 Val-tRNA(Val) -> 254 H+ + 254 phosphate + 127 ADP + 127 GDP + 11 tRNA(Ala) + 3 tRNA(Arg) + 3 tRNA(Asn) + tRNA(Asp) + 4 tRNA(Gln) + 2 tRNA(Glu) + 2 tRNA(Gly) + 3 tRNA(Ile) + 4 tRNA(Leu) + 4 tRNA(Lys) + 2 tRNA(Met) + tRNA(Phe) + 2 tRNA(Pro) + 7 tRNA(Ser) + 7 tRNA(Thr) + tRNA(Trp) + 4 tRNA(Tyr) + 2 tRNA(Val) + YPL271W_peptide  (cytoplasm)

19109. r_YPL273W_peptide_translation
   1306 H2O + 653 ATP + 653 GTP + 16 Ala-tRNA(Ala) + 11 Arg-tRNA(Arg) + 24 Asn-tRNA(Asn) + 19 Asp-tRNA(Asp) + 6 Cys-tRNA(Cys) + 10 Gln-tRNA(Gln) + 23 Glu-tRNA(Glu) + 21 Gly-tRNA(Gly) + 5 His-tRNA(His) + 29 Ile-tRNA(Ile) + 29 Leu-tRNA(Leu) + 21 Lys-tRNA(Lys) + 6 Met-tRNA(Met) + 15 Phe-tRNA(Phe) + 16 Pro-tRNA(Pro) + 26 Ser-tRNA(Ser) + 16 Thr-tRNA(Thr) + 6 Trp-tRNA(Trp) + 12 Tyr-tRNA(Tyr) + 15 Val-tRNA(Val) -> 1306 H+ + 1306 phosphate + 653 ADP + 653 GDP + 16 tRNA(Ala) + 11 tRNA(Arg) + 24 tRNA(Asn) + 19 tRNA(Asp) + 6 tRNA(Cys) + 10 tRNA(Gln) + 23 tRNA(Glu) + 21 tRNA(Gly) + 5 tRNA(His) + 29 tRNA(Ile) + 29 tRNA(Leu) + 21 tRNA(Lys) + 6 tRNA(Met) + 15 tRNA(Phe) + 16 tRNA(Pro) + 26 tRNA(Ser) + 16 tRNA(Thr) + 6 tRNA(Trp) + 12 tRNA(Tyr) + 15 tRNA(Val) + YPL273W_peptide  (cytoplasm)

19110. r_YPL274W_peptide_translation
   2354 H2O + 1177 ATP + 1177 GTP + 50 Ala-tRNA(Ala) + 21 Arg-tRNA(Arg) + 21 Asn-tRNA(Asn) + 16 Asp-tRNA(Asp) + 15 Cys-tRNA(Cys) + 16 Gln-tRNA(Gln) + 28 Glu-tRNA(Glu) + 46 Gly-tRNA(Gly) + 6 His-tRNA(His) + 54 Ile-tRNA(Ile) + 53 Leu-tRNA(Leu) + 26 Lys-tRNA(Lys) + 12 Met-tRNA(Met) + 41 Phe-tRNA(Phe) + 19 Pro-tRNA(Pro) + 62 Ser-tRNA(Ser) + 26 Thr-tRNA(Thr) + 10 Trp-tRNA(Trp) + 22 Tyr-tRNA(Tyr) + 44 Val-tRNA(Val) -> 2354 H+ + 2354 phosphate + 1177 ADP + 1177 GDP + 50 tRNA(Ala) + 21 tRNA(Arg) + 21 tRNA(Asn) + 16 tRNA(Asp) + 15 tRNA(Cys) + 16 tRNA(Gln) + 28 tRNA(Glu) + 46 tRNA(Gly) + 6 tRNA(His) + 54 tRNA(Ile) + 53 tRNA(Leu) + 26 tRNA(Lys) + 12 tRNA(Met) + 41 tRNA(Phe) + 19 tRNA(Pro) + 62 tRNA(Ser) + 26 tRNA(Thr) + 10 tRNA(Trp) + 22 tRNA(Tyr) + 44 tRNA(Val) + YPL274W_peptide  (cytoplasm)

19111. r_YPL280W_peptide_translation
   954 H2O + 477 ATP + 477 GTP + 23 Ala-tRNA(Ala) + 8 Arg-tRNA(Arg) + 12 Asn-tRNA(Asn) + 15 Asp-tRNA(Asp) + Cys-tRNA(Cys) + Gln-tRNA(Gln) + 12 Glu-tRNA(Glu) + 22 Gly-tRNA(Gly) + 6 His-tRNA(His) + 19 Ile-tRNA(Ile) + 18 Leu-tRNA(Leu) + 19 Lys-tRNA(Lys) + 3 Met-tRNA(Met) + 15 Phe-tRNA(Phe) + 9 Pro-tRNA(Pro) + 15 Ser-tRNA(Ser) + 16 Thr-tRNA(Thr) + 2 Trp-tRNA(Trp) + 10 Tyr-tRNA(Tyr) + 12 Val-tRNA(Val) -> 954 H+ + 954 phosphate + 477 ADP + 477 GDP + 23 tRNA(Ala) + 8 tRNA(Arg) + 12 tRNA(Asn) + 15 tRNA(Asp) + tRNA(Cys) + tRNA(Gln) + 12 tRNA(Glu) + 22 tRNA(Gly) + 6 tRNA(His) + 19 tRNA(Ile) + 18 tRNA(Leu) + 19 tRNA(Lys) + 3 tRNA(Met) + 15 tRNA(Phe) + 9 tRNA(Pro) + 15 tRNA(Ser) + 16 tRNA(Thr) + 2 tRNA(Trp) + 10 tRNA(Tyr) + 12 tRNA(Val) + YPL280W_peptide  (cytoplasm)

19112. r_YPL281C_peptide_translation
   1754 H2O + 877 ATP + 877 GTP + 46 Ala-tRNA(Ala) + 17 Arg-tRNA(Arg) + 21 Asn-tRNA(Asn) + 26 Asp-tRNA(Asp) + 7 Cys-tRNA(Cys) + 11 Gln-tRNA(Gln) + 32 Glu-tRNA(Glu) + 38 Gly-tRNA(Gly) + 10 His-tRNA(His) + 33 Ile-tRNA(Ile) + 37 Leu-tRNA(Leu) + 25 Lys-tRNA(Lys) + 9 Met-tRNA(Met) + 12 Phe-tRNA(Phe) + 16 Pro-tRNA(Pro) + 32 Ser-tRNA(Ser) + 19 Thr-tRNA(Thr) + 5 Trp-tRNA(Trp) + 14 Tyr-tRNA(Tyr) + 28 Val-tRNA(Val) -> 1754 H+ + 1754 phosphate + 877 ADP + 877 GDP + 46 tRNA(Ala) + 17 tRNA(Arg) + 21 tRNA(Asn) + 26 tRNA(Asp) + 7 tRNA(Cys) + 11 tRNA(Gln) + 32 tRNA(Glu) + 38 tRNA(Gly) + 10 tRNA(His) + 33 tRNA(Ile) + 37 tRNA(Leu) + 25 tRNA(Lys) + 9 tRNA(Met) + 12 tRNA(Phe) + 16 tRNA(Pro) + 32 tRNA(Ser) + 19 tRNA(Thr) + 5 tRNA(Trp) + 14 tRNA(Tyr) + 28 tRNA(Val) + YPL281C_peptide  (cytoplasm)

19113. r_YPR001W_peptide_translation
   1950 H2O + 975 ATP + 975 GTP + 28 Ala-tRNA(Ala) + 21 Arg-tRNA(Arg) + 29 Asn-tRNA(Asn) + 16 Asp-tRNA(Asp) + 7 Cys-tRNA(Cys) + 17 Gln-tRNA(Gln) + 27 Glu-tRNA(Glu) + 40 Gly-tRNA(Gly) + 13 His-tRNA(His) + 32 Ile-tRNA(Ile) + 63 Leu-tRNA(Leu) + 28 Lys-tRNA(Lys) + 17 Met-tRNA(Met) + 19 Phe-tRNA(Phe) + 24 Pro-tRNA(Pro) + 41 Ser-tRNA(Ser) + 26 Thr-tRNA(Thr) + 6 Trp-tRNA(Trp) + 12 Tyr-tRNA(Tyr) + 21 Val-tRNA(Val) -> 1950 H+ + 1950 phosphate + 975 ADP + 975 GDP + 28 tRNA(Ala) + 21 tRNA(Arg) + 29 tRNA(Asn) + 16 tRNA(Asp) + 7 tRNA(Cys) + 17 tRNA(Gln) + 27 tRNA(Glu) + 40 tRNA(Gly) + 13 tRNA(His) + 32 tRNA(Ile) + 63 tRNA(Leu) + 28 tRNA(Lys) + 17 tRNA(Met) + 19 tRNA(Phe) + 24 tRNA(Pro) + 41 tRNA(Ser) + 26 tRNA(Thr) + 6 tRNA(Trp) + 12 tRNA(Tyr) + 21 tRNA(Val) + YPR001W_peptide  (cytoplasm)

19114. r_YPR002W_peptide_translation
   2070 H2O + 1035 ATP + 1035 GTP + 46 Ala-tRNA(Ala) + 22 Arg-tRNA(Arg) + 27 Asn-tRNA(Asn) + 31 Asp-tRNA(Asp) + 6 Cys-tRNA(Cys) + 19 Gln-tRNA(Gln) + 23 Glu-tRNA(Glu) + 30 Gly-tRNA(Gly) + 14 His-tRNA(His) + 35 Ile-tRNA(Ile) + 51 Leu-tRNA(Leu) + 44 Lys-tRNA(Lys) + 13 Met-tRNA(Met) + 22 Phe-tRNA(Phe) + 20 Pro-tRNA(Pro) + 29 Ser-tRNA(Ser) + 28 Thr-tRNA(Thr) + 5 Trp-tRNA(Trp) + 17 Tyr-tRNA(Tyr) + 35 Val-tRNA(Val) -> 2070 H+ + 2070 phosphate + 1035 ADP + 1035 GDP + 46 tRNA(Ala) + 22 tRNA(Arg) + 27 tRNA(Asn) + 31 tRNA(Asp) + 6 tRNA(Cys) + 19 tRNA(Gln) + 23 tRNA(Glu) + 30 tRNA(Gly) + 14 tRNA(His) + 35 tRNA(Ile) + 51 tRNA(Leu) + 44 tRNA(Lys) + 13 tRNA(Met) + 22 tRNA(Phe) + 20 tRNA(Pro) + 29 tRNA(Ser) + 28 tRNA(Thr) + 5 tRNA(Trp) + 17 tRNA(Tyr) + 35 tRNA(Val) + YPR002W_peptide  (cytoplasm)

19115. r_YPR003C_peptide_translation
   3022 H2O + 1511 ATP + 1511 GTP + 38 Ala-tRNA(Ala) + 34 Arg-tRNA(Arg) + 53 Asn-tRNA(Asn) + 31 Asp-tRNA(Asp) + 11 Cys-tRNA(Cys) + 12 Gln-tRNA(Gln) + 30 Glu-tRNA(Glu) + 47 Gly-tRNA(Gly) + 11 His-tRNA(His) + 70 Ile-tRNA(Ile) + 75 Leu-tRNA(Leu) + 33 Lys-tRNA(Lys) + 20 Met-tRNA(Met) + 46 Phe-tRNA(Phe) + 30 Pro-tRNA(Pro) + 85 Ser-tRNA(Ser) + 49 Thr-tRNA(Thr) + 2 Trp-tRNA(Trp) + 27 Tyr-tRNA(Tyr) + 51 Val-tRNA(Val) -> 3022 H+ + 3022 phosphate + 1511 ADP + 1511 GDP + 38 tRNA(Ala) + 34 tRNA(Arg) + 53 tRNA(Asn) + 31 tRNA(Asp) + 11 tRNA(Cys) + 12 tRNA(Gln) + 30 tRNA(Glu) + 47 tRNA(Gly) + 11 tRNA(His) + 70 tRNA(Ile) + 75 tRNA(Leu) + 33 tRNA(Lys) + 20 tRNA(Met) + 46 tRNA(Phe) + 30 tRNA(Pro) + 85 tRNA(Ser) + 49 tRNA(Thr) + 2 tRNA(Trp) + 27 tRNA(Tyr) + 51 tRNA(Val) + YPR003C_peptide  (cytoplasm)

19116. r_YPR006C_peptide_translation
   2306 H2O + 1153 ATP + 1153 GTP + 40 Ala-tRNA(Ala) + 26 Arg-tRNA(Arg) + 24 Asn-tRNA(Asn) + 31 Asp-tRNA(Asp) + 6 Cys-tRNA(Cys) + 19 Gln-tRNA(Gln) + 41 Glu-tRNA(Glu) + 32 Gly-tRNA(Gly) + 13 His-tRNA(His) + 28 Ile-tRNA(Ile) + 50 Leu-tRNA(Leu) + 46 Lys-tRNA(Lys) + 18 Met-tRNA(Met) + 29 Phe-tRNA(Phe) + 21 Pro-tRNA(Pro) + 56 Ser-tRNA(Ser) + 35 Thr-tRNA(Thr) + 12 Trp-tRNA(Trp) + 16 Tyr-tRNA(Tyr) + 33 Val-tRNA(Val) -> 2306 H+ + 2306 phosphate + 1153 ADP + 1153 GDP + 40 tRNA(Ala) + 26 tRNA(Arg) + 24 tRNA(Asn) + 31 tRNA(Asp) + 6 tRNA(Cys) + 19 tRNA(Gln) + 41 tRNA(Glu) + 32 tRNA(Gly) + 13 tRNA(His) + 28 tRNA(Ile) + 50 tRNA(Leu) + 46 tRNA(Lys) + 18 tRNA(Met) + 29 tRNA(Phe) + 21 tRNA(Pro) + 56 tRNA(Ser) + 35 tRNA(Thr) + 12 tRNA(Trp) + 16 tRNA(Tyr) + 33 tRNA(Val) + YPR006C_peptide  (cytoplasm)

19117. r_YPR011C_peptide_translation
   1310 H2O + 655 ATP + 655 GTP + 22 Ala-tRNA(Ala) + 19 Arg-tRNA(Arg) + 17 Asn-tRNA(Asn) + 7 Asp-tRNA(Asp) + 5 Cys-tRNA(Cys) + 15 Gln-tRNA(Gln) + 14 Glu-tRNA(Glu) + 30 Gly-tRNA(Gly) + 2 His-tRNA(His) + 15 Ile-tRNA(Ile) + 35 Leu-tRNA(Leu) + 15 Lys-tRNA(Lys) + 3 Met-tRNA(Met) + 15 Phe-tRNA(Phe) + 11 Pro-tRNA(Pro) + 30 Ser-tRNA(Ser) + 18 Thr-tRNA(Thr) + 6 Trp-tRNA(Trp) + 15 Tyr-tRNA(Tyr) + 33 Val-tRNA(Val) -> 1310 H+ + 1310 phosphate + 655 ADP + 655 GDP + 22 tRNA(Ala) + 19 tRNA(Arg) + 17 tRNA(Asn) + 7 tRNA(Asp) + 5 tRNA(Cys) + 15 tRNA(Gln) + 14 tRNA(Glu) + 30 tRNA(Gly) + 2 tRNA(His) + 15 tRNA(Ile) + 35 tRNA(Leu) + 15 tRNA(Lys) + 3 tRNA(Met) + 15 tRNA(Phe) + 11 tRNA(Pro) + 30 tRNA(Ser) + 18 tRNA(Thr) + 6 tRNA(Trp) + 15 tRNA(Tyr) + 33 tRNA(Val) + YPR011C_peptide  (cytoplasm)

19118. r_YPR020W_peptide_translation
   466 H2O + 233 ATP + 233 GTP + 6 Ala-tRNA(Ala) + 3 Arg-tRNA(Arg) + 6 Asn-tRNA(Asn) + Cys-tRNA(Cys) + 7 Gln-tRNA(Gln) + 5 Glu-tRNA(Glu) + 10 Gly-tRNA(Gly) + 2 His-tRNA(His) + 8 Ile-tRNA(Ile) + 16 Leu-tRNA(Leu) + 13 Lys-tRNA(Lys) + 2 Met-tRNA(Met) + 3 Phe-tRNA(Phe) + 3 Pro-tRNA(Pro) + 11 Ser-tRNA(Ser) + 3 Thr-tRNA(Thr) + 10 Tyr-tRNA(Tyr) + 7 Val-tRNA(Val) -> 466 H+ + 466 phosphate + 233 ADP + 233 GDP + 6 tRNA(Ala) + 3 tRNA(Arg) + 6 tRNA(Asn) + tRNA(Cys) + 7 tRNA(Gln) + 5 tRNA(Glu) + 10 tRNA(Gly) + 2 tRNA(His) + 8 tRNA(Ile) + 16 tRNA(Leu) + 13 tRNA(Lys) + 2 tRNA(Met) + 3 tRNA(Phe) + 3 tRNA(Pro) + 11 tRNA(Ser) + 3 tRNA(Thr) + 10 tRNA(Tyr) + 7 tRNA(Val) + YPR020W_peptide  (cytoplasm)